One subsystem of Phaseolus_vulgaris_SEED_model (dengxiao01/model_contorl), a genome-scale metabolic model of Phaseolus vulgaris: 9 reactions and 3 genes.
The model file names no subsystems; reactions are grouped by the subsystem or pathway that their identifiers have in BiGG, VMH, KEGG or MetaCyc, so a group may be only a fragment of its pathway.

1. Isoleucine transaminase, EC 2.6.1.42
   2-Oxoglutarate + L-Isoleucine <-> L-Glutamate + 3MOP  (cytosol_0)
   Genes: Phvul.002G008700.1 or Phvul.009G075100.1 or Phvul.002G217400.1

2. branched chain amino acid transaminase, EC 2.6.1.42, 2.6.1.6, 2.6.1.67
   2-Oxoglutarate + L-Leucine <-> L-Glutamate + 4MOP  (cytosol_0)
   Genes: Phvul.002G008700.1 or Phvul.009G075100.1 or Phvul.002G217400.1

3. Valine transaminase, EC 2.6.1.42, 2.6.1.6
   2-Oxoglutarate + L-Valine <-> L-Glutamate + 3-Methyl-2-oxobutanoate  (cytosol_0)
   Genes: Phvul.002G008700.1 or Phvul.009G075100.1 or Phvul.002G217400.1

4. Isoleucine transaminase d0, EC 2.6.1.42
   2-Oxoglutarate + L-Isoleucine <-> L-Glutamate + 3MOP  (stroma_0)
   Genes: Phvul.002G008700.1 or Phvul.009G075100.1 or Phvul.002G217400.1

5. branched chain amino acid transaminase d0, EC 2.6.1.42, 2.6.1.6, 2.6.1.67
   2-Oxoglutarate + L-Leucine <-> L-Glutamate + 4MOP  (stroma_0)
   Genes: Phvul.002G008700.1 or Phvul.009G075100.1 or Phvul.002G217400.1

6. Valine transaminase d0, EC 2.6.1.42, 2.6.1.6
   2-Oxoglutarate + L-Valine <-> L-Glutamate + 3-Methyl-2-oxobutanoate  (stroma_0)
   Genes: Phvul.002G008700.1 or Phvul.009G075100.1 or Phvul.002G217400.1

7. Isoleucine transaminase m0, EC 2.6.1.42
   2-Oxoglutarate + L-Isoleucine <-> L-Glutamate + 3MOP  (mitochondria_0)
   Genes: Phvul.002G008700.1 or Phvul.009G075100.1 or Phvul.002G217400.1

8. branched chain amino acid transaminase m0, EC 2.6.1.42, 2.6.1.6, 2.6.1.67
   2-Oxoglutarate + L-Leucine <-> L-Glutamate + 4MOP  (mitochondria_0)
   Genes: Phvul.002G008700.1 or Phvul.009G075100.1 or Phvul.002G217400.1

9. Valine transaminase m0, EC 2.6.1.42, 2.6.1.6
   2-Oxoglutarate + L-Valine <-> L-Glutamate + 3-Methyl-2-oxobutanoate  (mitochondria_0)
   Genes: Phvul.002G008700.1 or Phvul.009G075100.1 or Phvul.002G217400.1

Subsystem: Valine, leucine and isoleucine degradation